EMBL GEMs Ruminococcus gnavus AGR2154: Alanine and Aspartate Metabolism
Organism: Ruminococcus gnavus AGR2154
8 reactions and 11 genes.
The model file names no subsystems; reactions are grouped by the subsystem or pathway that their identifiers have in BiGG, VMH, KEGG or MetaCyc, so a group may be only a fragment of its pathway.

1. Alanine racemase, EC 5.1.1.1
   L-Alanine <-> D-Alanine  (cytosol)
   Genes: WP_024852478.1

2. L-alanine transaminase, EC 2.6.1.2
   2-Oxoglutarate + L-Alanine <-> L-Glutamate + Pyruvate  (cytosol)
   Genes: WP_024852513.1 or WP_024853449.1

3. Aspartate transaminase, EC 2.6.1.1
   2-Oxoglutarate + L-Aspartate <-> L-Glutamate + Oxaloacetate  (cytosol)
   Genes: WP_004841421.1 or WP_024852513.1 or WP_024853201.1

4. Aspartate semialdehyde dehydrogenase  irreversible, EC 1.2.1.11
   4-Phospho-L-aspartate + H+ + NADPH -> L-Aspartate 4-semialdehyde + NADP+ + Phosphate  (cytosol)
   Genes: WP_009244462.1

5. L-asparaginase, EC 3.5.1.38
   L-Asparagine + H2O -> L-Aspartate + Ammonium  (periplasm)
   Genes: WP_022037251.1

6. L-asparaginase, EC 3.5.1.38
   L-Asparagine + H2O -> L-Aspartate + Ammonium  (cytosol)
   Genes: WP_022037251.1

7. Asparagine synthase (glutamine-hydrolysing), EC 6.3.5.4
   L-Aspartate + ATP + L-Glutamine + H2O -> AMP + L-Asparagine + L-Glutamate + H+ + Diphosphate  (cytosol)
   Genes: WP_024853162.1 or WP_024854275.1 or WP_024854516.1

8. Asparagine synthetase, EC 6.3.1.1
   L-Aspartate + ATP + Ammonium -> AMP + L-Asparagine + H+ + Diphosphate  (cytosol)
   Genes: WP_022037251.1 or WP_022038308.1